Heme synthesis in Helicobacter pylori HLJHP256
Subsystem of AGORA2 Helicobacter pylori HLJHP256, a genome-scale metabolic model of Helicobacter pylori HLJHP256, version 2.01. It holds 8 reactions and 8 genes.
Reactions are grouped by the subsystem they have in other AGORA2 strains.

reaction | equation | compartment | EC | gene rule | PMID
Ferrochelatase, Cytosol | Fe2+ + Protoporphyrin -> 2 H+ + Protoheme | cytoplasm | - | B441_RS0106260 | -
glutamate-1-semialdehyde aminotransferase | L-Glutamate 1-semialdehyde <-> 5-Amino-4-oxopentanoate | cytoplasm | 5.4.3.8 | B441_RS0102015 | -
Porphobilinogen Synthase | 2 5-Amino-4-oxopentanoate -> 2 H2O + H+ + Porphobilinogen | cytoplasm | 4.2.1.24 | B441_RS0102735 | -
Hydroxymethylbilane Synthase | H2O + 4 Porphobilinogen -> Hydroxymethylbilane + 4 Ammonium | cytoplasm | 2.5.1.61, 4.3.1.8 | B441_RS0102355 | -
Uroporphyrinogen-Iii Synthase | Hydroxymethylbilane -> H2O + Uroporphyrinogen III | cytoplasm | 4.2.1.75 | B441_RS0105450 or WP_025447979.1 | -
Uroporphyrinogen Decarboxylase (Uroporphyrinogen Iii) | 4 H+ + Uroporphyrinogen III -> 4 CO2 + Coproporphyrinogen III | cytoplasm | 4.1.1.37 | B441_RS0100580 | -
Coproporphyrinogen Oxidase (O2 Required) | Coproporphyrinogen III + 2 H+ + O2 -> 2 CO2 + 2 H2O + Protoporphyrinogen IX | cytoplasm | 1.3.3.3 | B441_RS0105440 | -
uroporphyrinogen decarboxylase (uroporphyrinogen I) | UroporphyrinogenI + 4 H+ -> 4 CO2 + Coproporphyrinogen I | cytoplasm | 4.1.1.37 | B441_RS0100580 | -